Organism: Bos taurus
Category: Metabolic

Description
A triglyceride (TG, triacylglycerol, TAG, or triacylglyceride) is an ester derived from glycerol and three fatty acids. Triglycerides are the main constituents of body fat in humans and other animals, as well as vegetable fat. They are also present in the blood to enable the bidirectional transference of adipose fat and blood glucose from the liver, and are a major component of human skin oils (Wikipedia). De novo biosynthesis of triglycerides is also known as the phosphatidic acid pathway, and it is mainly associated with the liver and adipose tissue. All membrane-localized enzymes are coloured dark green in the image. First, dihydroxyacetone phosphate (or glycerone phosphate) from glycolysis is used by the cytosolic enzyme glycerol-3-phosphate dehydrogenase [NAD(+)] to synthesize sn-glycerol 3-phosphate. Second, the mitochondrial outer membrane enzyme glycerol-3-phosphate acyltransferase esterifies an acyl-group to the sn-1 position of sn-glycerol 3-phosphate to form 1-acyl-sn-glycerol 3-phosphate (lysophosphatidic acid or LPA). The next three steps are localized to the endoplasmic reticulum membrane. The enzyme 1-acyl-sn-glycerol-3-phosphate acyltransferase converts LPA into phosphatidic acid (1,2-diacyl-sn-glycerol 3-phosphate) by esterifying an acyl-group to the sn-2 position of the glycerol backbone. Next, magnesium-dependent phosphatidate phosphatase catalyzes the conversion of phosphatidic acid into diacylglycerol. Last, the enzyme diacylglycerol O-acyltransferase synthesizes triacylglycerol from diacylglycerol and a fatty acyl-CoA.

Proteins
Glycerol-3-phosphate dehydrogenase [NAD(+)], cytoplasmic (GPD1, Q5EA88); Dihydroxyacetone phosphate acyltransferase (GNPAT, A4IF87); Lipin 1 (LPIN1, E1BPE8); Diacylglycerol O-acyltransferase 1 (DGAT1, Q8MK44); 1-acyl-sn-glycerol-3-phosphate acyltransferase alpha (AGPAT1, Q95JH2)

Metabolites
Coenzyme A; DG(18:3(9Z,12Z,15Z)/24:1(15Z)/0:0); Dihydroxyacetone phosphate; Glycerol 3-phosphate; Hydrogen Ion; LPA(18:3(9Z,12Z,15Z)/0:0); NAD; NADH; Nervonoyl-CoA; PA(18:3(9Z,12Z,15Z)/24:1(15Z)); Phosphate; TG(18:3(9Z,12Z,15Z)/24:1(15Z)/24:1(15Z)); Water; alpha-Linolenoyl-CoA

Reactions
1. NADH + Dihydroxyacetone phosphate + Hydrogen Ion => NAD + Glycerol 3-phosphate; catalyst: Glycerol-3-phosphate dehydrogenase [NAD(+)], cytoplasmic (GPD1)
2. alpha-Linolenoyl-CoA + Glycerol 3-phosphate => Coenzyme A + LPA(18:3(9Z,12Z,15Z)/0:0); catalyst: Dihydroxyacetone phosphate acyltransferase (GNPAT)
3. Transport: LPA(18:3(9Z,12Z,15Z)/0:0) [Mitochondrial Outer Membrane] => LPA(18:3(9Z,12Z,15Z)/0:0) [Endoplasmic Reticulum Membrane]
4. Nervonoyl-CoA + LPA(18:3(9Z,12Z,15Z)/0:0) => Coenzyme A + PA(18:3(9Z,12Z,15Z)/24:1(15Z)); catalyst: 1-acyl-sn-glycerol-3-phosphate acyltransferase alpha (AGPAT1)
5. Water + PA(18:3(9Z,12Z,15Z)/24:1(15Z)) => DG(18:3(9Z,12Z,15Z)/24:1(15Z)/0:0) + Phosphate; catalyst: Lipin 1 (LPIN1)
6. DG(18:3(9Z,12Z,15Z)/24:1(15Z)/0:0) + Nervonoyl-CoA => TG(18:3(9Z,12Z,15Z)/24:1(15Z)/24:1(15Z)) + Coenzyme A; catalyst: Diacylglycerol O-acyltransferase 1 (DGAT1)

Linked pathways
Glycolysis via Dihydroxyacetone phosphate

Pathway: De Novo Triacylglycerol Biosynthesis TG(18:3(9Z,12Z,15Z)/24:1(15Z)/24:1(15Z)) (SMP0076010, PW077026)